SRR9220773.asm1 (Gibbons-Lab/2021_microbiome_course_data), a genome-scale metabolic model of an organism or community that the file does not name: subsystems with one or two reactions
The model file names no subsystems; reactions are grouped by the subsystem or pathway that their identifiers have in BiGG, VMH, KEGG or MetaCyc, so a group may be only a fragment of its pathway.

1. 2-dehydropantoate formaldehyde-lyase (3-methyl-2-oxobutanoate-forming), EC 2.1.2.11, 4.1.2.12
   2-Dehydropantoate ⇌ 3-Methyl-2-oxobutanoate + Formaldehyde  (cytosol)
Subsystem: Pantothenate and CoA biosynthesis

1. 3-oxoadipyl-CoA thiolase, EC 2.3.1.16, 2.3.1.174
   CoA + 3-Oxoadipyl-CoA → Acetyl-CoA + Succinyl-CoA  (cytosol)
2. 4 carboxymuconolactone decarboxylase, EC 4.1.1.44
   4-Carboxymuconolactone + H+ → 5-Oxo-4,5-dihydrofuran-2-acetate + CO2  (cytosol)
   Genes: k141_20_209
Subsystem: Benzoate degradation

1. 4 hydroxy benzyl alcohol dehydrogenase
   4-Hydroxy-benzyl alcohol + NAD+ ⇌ 4-Hydroxybenzaldehyde + H+ + NADH  (cytosol)
Subsystem: Cofactor and Prosthetic Group Biosynthesis, Thiamine Metabolism

1. Phosphoacetylglucosamine mutase, EC 5.4.2.3
   N-Acetyl-D-glucosamine 6-phosphate ⇌ N-Acetyl-D-glucosamine 1-phosphate  (cytosol)
   Genes: k141_7_3
Subsystem: Aminosugars metabolism

1. O3-Acetyl-L-serine acetate-lyase (adding hydrogen sulfide), cytosol, EC 2.5.1.47
   O-Acetyl-L-serine + Selenide → Acetate + Selenocysteine  (cytosol)
   Genes: k141_20_584
2. Selenocysteine lyase (nadph)
   NADPH + Selenocysteine → L-Alanine + NADP+ + Selenide  (cytosol)
   Genes: k141_20_312
Subsystem: Selenoamino acid metabolism

1. Acetoin dehydrogenase
   R Acetoin + CoA + NAD+ → Acetaldehyde + Acetyl-CoA + H+ + NADH  (cytosol)
   Genes: k141_20_198
Subsystem: Alternate Carbon, Butanediol Metabolism

1. Adenylate kinase (d form)
   DAMP + DATP ⇌ 2 DADP  (cytosol)
   Genes: k141_20_734
Subsystem: Nucleotides

1. 4 amino 5 hydroxymethyl 2 methylpyrimidine synthetase
   5-amino-1-(5-phospho-D-ribosyl)imidazole + H2O → 4-Amino-5-hydroxymethyl-2-methylpyrimidine + Glycolaldehyde + 0.5 O2 + Phosphate  (cytosol)
   Genes: k141_20_252
Subsystem: Coenzymes and prosthetic groups

1. O-aceytlhomoserine thiol lyase
   O Acetyl L homoserine + Hydrogen sulfide → Acetate + L-Homocysteine + H+  (cytosol)
   Genes: k141_20_447 or k141_20_646
Subsystem: Amino acid metabolism: Cysteine and Methionine metabolism

1. Phosphoribosylaminoimidazole carboxylase, EC 4.1.1.21
   5-amino-1-(5-phospho-D-ribosyl)imidazole + CO2 ⇌ 5-amino-1-(5-phospho-D-ribosyl)imidazole-4-carboxylate + H+  (cytosol)
   Genes: k141_20_551 or k141_20_552 or (k141_20_551 and k141_20_552)
Subsystem: IMP Biosynthesis

1. Branched-chain-amino-acid transaminase
   (S)-3-Methyl-2-oxopentanoate + L-Glutamate ⇌ 2-Oxoglutarate + L-Isoleucine  (cytosol)
   Genes: k141_20_279
2. D-alanine transaminase, EC 2.6.1.21
   2-Oxoglutarate + D-Alanine ⇌ D-Glutamate + Pyruvate  (cytosol)
   Genes: k141_8_1
Subsystem: Stickland Reaction

1. Alcohol dehydrogenase  glycerol  NADP, EC 1.1.1.2, 1.1.1.21, 1.1.1.372, 1.1.1.72
   D-Glyceraldehyde + H+ + NADPH ⇌ Glycerol + NADP+  (cytosol)
   Genes: k141_15_77 or k141_20_22 or k141_20_666 or k141_20_757
Subsystem: Glycerolipid metabolism

1. Amidase, EC 3.5.1.4
   Acetamide + H2O → Acetate + Ammonium  (cytosol)
   Genes: k141_15_20
2. Choline dehydrogenase, EC 1.1.1.1
   Choline + NAD+ → Betaine aldehyde + H+ + NADH  (cytosol)
   Genes: k141_20_666 or k141_20_757
Subsystem: Other Amino Acid Metabolism

1. Anthranilate synthase 2, EC 4.1.3.27
   Chorismate + Ammonium → Anthranilate + H2O + H+ + Pyruvate  (cytosol)
   Genes: k141_20_1055 or k141_20_131 or (k141_20_1055 and k141_20_131)
Subsystem: Phenylalanine, tyrosine and tryptophan biosynthesis

1. ATP:pantetheine-4'-phosphate adenylyltransferase, EC 2.7.7.3
   ATP + H+ + Pantetheine 4'-phosphate → Dephospho-CoA + Diphosphate  (cytosol)
   Genes: k141_20_853
Subsystem: Cofactor and Prosthetic Group Biosynthesis, Pantothenate and CoA Biosynthesis

1. Aspartate 4-decarboxylase, EC 4.1.1.12
   L-Aspartate + H+ → L-Alanine + CO2  (cytosol)
   Genes: k141_11_56
Subsystem: Alanine, aspartate and glutamate metabolism

1. Beta glucosidase  periplasmic
   Cellobiose + H2O → 2 D-Glucose  (periplasm)
   Genes: k141_11_34
Subsystem: Cell Envelope Biosynthesis, Cellulose Metabolism

1. Choline dehydrogenase  FAD dependent, EC 1.1.99.1
   Choline + FAD → Betaine aldehyde + FADH2  (cytosol)
   Genes: k141_20_545
Subsystem: Other function

1. MNXR26399
   Carbon monoxide + 2 Oxidized ferredoxin + H2O ⇌ CO2 + 2 Reduced ferredoxin + 2 H+  (cytosol)
Subsystem: Carbon metabolism

1. Copper  Cu2  transport out via proton antiport  periplasm
   Copper [cytosol] + H+ [periplasm] + Potassium [periplasm] → Copper [periplasm] + H+ [cytosol] + Potassium [cytosol]
   Genes: k141_22_95
Subsystem: Heavy Metal Tolerance

1. Menaquinol oxidase  71 protons
   2 H+ [cytosol] + Menaquinol 7 [cytosol] + 0.5 O2 [cytosol] → H2O [cytosol] + 2 H+ [extracellular space] + Menaquinone 7 [cytosol]
   Genes: k141_15_68
Subsystem: Membrane bioenergetics

1. Dihydrofolate reductase (NAD+), EC 1.5.1.3
   7,8-Dihydrofolate + H+ + NADH → NAD+ + 5,6,7,8-Tetrahydrofolate  (cytosol)
   Genes: k141_20_681
2. Glycine cleavage complex, EC 2.1.2.10
   S Aminomethyldihydrolipoylprotein CH6NS2X + 5,6,7,8-Tetrahydrofolate → Dihydrolipolprotein H2S2X + 5,10-Methylenetetrahydrofolate + Ammonium  (cytosol)
   Genes: k141_15_145
Subsystem: One carbon pool by folate

1. Methionine racemase
   L-Methionine ⇌ D-Methionine  (cytosol)
Subsystem: Alternate Carbon and Nitrogen source, D Amino acids Metabolism

1. Deamino-NAD+ nucleotidohydrolase, EC 3.6.1.22, 3.6.1.9
   Deamino-NAD+ + H2O → AMP + 2 H+ + Nicotinate D-ribonucleotide  (cytosol)
   Genes: k141_15_144
2. Nicotinate-mononucleotide adenylyltransferase, EC 6.3.5.1
   ATP + Deamino-NAD+ + L-Glutamine + H2O → AMP + L-Glutamate + H+ + NAD+ + Diphosphate  (cytosol)
   Genes: k141_20_12
Subsystem: NAD Metabolism

1. Dihydrouracil dehydrogenase (NADP), EC 1.3.1.2
   5,6-dihydrouracil + NADP+ ⇌ H+ + NADPH + Uracil  (cytosol)
   Genes: k141_20_255 or (k141_20_1037 and k141_20_255)
Subsystem: Pyrimidine catabolism

1. Enolase-phosphatase E1, EC 3.1.3.77
   2,3-diketo-5-methylthio-1-phosphopentane + H2O → 1,2-Dihydroxy-5-(methylthio)pent-1-en-3-one + Phosphate  (cytosol)
Subsystem: Methionine Salvage

1. Fatty acid  CoA ligase  tetradecanoate
   ATP + CoA + Tetradecanoate (n-C14:0) → AMP + Diphosphate + Tetradecanoyl-CoA (n-C14:0CoA)  (cytosol)
   Genes: k141_14_26 or k141_15_67 or k141_20_120 or k141_20_240 or k141_20_301
2. R hydroxy acyl CoA thioesterase  C40
   (R)-3-Hydroxybutyryl-CoA + H2O → (R)-3-Hydroxybutanoate + CoA + H+  (cytosol)
   Genes: k141_20_654
Subsystem: Fatty Acid Degradation

1. FADH2 dehydrogenase (menaquinone 7 as acceptor)
   FADH2 + Menaquinone 7 → FAD + Menaquinol 7  (cytosol)
2. Glyceraldehyde-3-phosphate dehydrogenase
   Glyceraldehyde 3-phosphate + NAD+ + Phosphate → 3-Phospho-D-glyceroyl phosphate + NADH + H+  (cytosol)
   Genes: k141_22_59
Subsystem: Energy Production and Conversion

1. Farnesyltranstransferase, EC 2.5.1.29
   Farnesyl diphosphate + Isopentenyl diphosphate → Geranylgeranyl diphosphate + Diphosphate  (cytosol)
   Genes: k141_13_4 or k141_22_147
Subsystem: Cholesterol metabolism

1. GCDH
   Glutaryl-CoA mitochondria ⇌ Crotonoyl-CoA + CO2 + H+  (cytosol)
Subsystem: Lysine degradation

1. Glucoronate dehydrogenase
   D-Glucuronate + H2O + NAD+ ⇌ D-Glucarate + 2 H+ + NADH  (cytosol)
Subsystem: Alternate Carbon, Ascorbate and Aldarate Metabolism

1. Glucan hydrolysis by beta-1,4- and beta-1,3 glucosidase
   Beta-1,3/1,4-glucan (Barley, n=4, Glc beta1->3,4 Glc) + 3 H2O → 4 D-Glucose  (cytosol)
   Genes: k141_11_26 or k141_11_34
2. Glucan hydrolysis by beta-1,4- and beta-1,3 glucosidase
   Beta-1,3/1,4-glucan (Barley, n=6, Glc beta1->3,4 Glc) + 5 H2O → 6 D-Glucose  (cytosol)
   Genes: k141_11_26 or k141_11_34
Subsystem: Glucan Metabolism

1. Glutathione peridoxase, EC 1.11.1.9
   2 Reduced glutathione + Hydrogen peroxide → Oxidized glutathione + 2 H2O  (cytosol)
   Genes: k141_14_26
Subsystem: Glutathione metabolism

1. 3-Mercaptopyruvate:Cyanide Sulfurtransferase
   Mercaptopyruvate + Sulfite → Pyruvate + Thiosulfate  (cytosol)
Subsystem: Sulfite metabolism

1. Isocitrate dehydrogenase (NAD), EC 1.1.1.286, 1.1.1.41
   Isocitrate + NAD+ ⇌ 2-Oxoglutarate + CO2 + NADH  (cytosol)
   Genes: k141_15_148
Subsystem: Citrate cycle (TCA cycle)

1. B-ketoacyl synthetase (n-C14:0), EC 2.3.1.41
   Acetyl-CoA + 17 H+ + 6 Malonyl CoA + 12 NADPH → 6 CO2 + 7 CoA + 5 H2O + 12 NADP+ + Tetradecanoate (n-C14:0)  (cytosol)
   Genes: k141_20_274
Subsystem: Lipids

1. B-ketoacyl synthetase (palmitate, n-C16:0), EC 2.3.1.41, 2.3.1.85
   Acetyl-CoA + 20 H+ + 7 Malonyl CoA + 14 NADPH → 7 CO2 + 8 CoA + 6 H2O + Hexadecanoate (n-C16:0) + 14 NADP+  (cytosol)
   Genes: k141_20_274
Subsystem: Fatty acid elongation

1. R00457
   2-Oxoglutarate + L-Lysine ⇌ L 2 Aminoadipate 6 semialdehyde + L-Glutamate  (cytosol)
Subsystem: L-alpha-aminoadipic acid (L-AAA) biosynthesis

1. Laminaribiase
   H2O + Laminaribiose → 2 D-Glucose  (cytosol)
   Genes: k141_11_26 or k141_11_34
Subsystem: Laminarine Metabolism

1. Mannase
   H2O + Mannobiose (beta-1,4) → 2 D-Mannose  (cytosol)
Subsystem: Mannan Metabolism

1. Manose epimerase
   D-Mannose ⇌ D-Glucose  (cytosol)
   Genes: k141_22_77
Subsystem: Alternate Carbon

1. MECDPDH4E
   2-C-methyl-D-erythritol 2,4-cyclodiphosphate + Reduced ferredoxin + H+ ⇌ Oxidized ferredoxin + 1-hydroxy-2-methyl-2-(E)-butenyl 4-diphosphate + H2O  (cytosol)
   Genes: k141_22_150
2. 2C-methyl-D-erythritol 2,4 cyclodiphosphate dehydratase
   2-C-methyl-D-erythritol 2,4-cyclodiphosphate + NADPH → 1-hydroxy-2-methyl-2-(E)-butenyl 4-diphosphate + H2O + NADP+  (cytosol)
   Genes: k141_22_150
Subsystem: Terpenoid backbone biosynthesis

1. 5, 10 methylenetetrahydrofolate reductase NADPH, EC 1.5.1.20
   2 H+ + 5,10-Methylenetetrahydrofolate + NADPH → 5-Methyltetrahydrofolate + NADP+  (cytosol)
   Genes: k141_20_262
Subsystem: Cofactor biosynthesis: Folate biosynthesis

1. Nitrite transport, extracellular
   Nitrite [cytosol] ⇌ Nitrite [extracellular space]
2. Cation Diffusion Facilitator (Cdf) Tcdb:2.A.4.2.3
   Zinc [extracellular space] → Zinc [cytosol]
   Genes: k141_20_224
Subsystem: Channel-type facilitator

1. Ammomnium proton dissociation
   H+ + Ammonia ⇌ Ammonium  (cytosol)
   Genes: none (spontaneous)
Subsystem: Other

1. Nitrate transport, extracellular
   Nitrate [extracellular space] ⇌ Nitrate [cytosol]
Subsystem: NO3 transport

1. Nucleoside-triphosphatase (ATP), EC 3.6.1.15, 3.6.1.3, 3.6.1.5, 3.6.1.8, 3.6.3.1, 3.6.3.10, 3.6.3.11, 3.6.3.12, 3.6.3.14, 3.6.3.15, 3.6.3.16, 3.6.3.17, 3.6.3.18, 3.6.3.19, 3.6.3.2, 3.6.3.20, 3.6.3.21, 3.6.3.22, 3.6.3.23, 3.6.3.24, 3.6.3.25, 3.6.3.26, 3.6.3.27, 3.6.3.28, 3.6.3.29, 3.6.3.3, 3.6.3.30, 3.6.3.31, 3.6.3.32, 3.6.3.33, 3.6.3.34, 3.6.3.35, 3.6.3.36, 3.6.3.37, 3.6.3.38, 3.6.3.39, 3.6.3.4, 3.6.3.40, 3.6.3.41, 3.6.3.42, 3.6.3.43, 3.6.3.44, 3.6.3.46, 3.6.3.47, 3.6.3.48, 3.6.3.49, 3.6.3.5, 3.6.3.50, 3.6.3.51, 3.6.3.52, 3.6.3.53, 3.6.3.54, 3.6.3.6, 3.6.3.7, 3.6.3.8, 3.6.3.9, 3.6.4.1, 3.6.4.10, 3.6.4.11, 3.6.4.12, 3.6.4.13, 3.6.4.2, 3.6.4.3, 3.6.4.4, 3.6.4.5, 3.6.4.6, 3.6.4.7, 3.6.4.8, 3.6.4.9
   ATP + H2O → ADP + H+ + Phosphate  (cytosol)
   Genes: k141_17_23
2. ATP maintenance requirement, EC 3.6.1.15, 3.6.1.3, 3.6.1.5
   ATP + H2O → ADP + H+ + Phosphate  (cytosol)
Subsystem: Biomass and maintenance functions

1. NTRARz
   Nitrate + Reduced thioredoxin → H2O + Nitrite + Oxidized thioredoxin  (cytosol)
   Genes: k141_14_26
Subsystem: Nitrite metabolism

1. R05611
   All-trans-Heptaprenyl diphosphate + Isopentenyl diphosphate → All-trans-Octaprenyl diphosphate + Diphosphate  (cytosol)
Subsystem: Ubiquinone and other terpenoid-quinone biosynthesis

1. Ornithine transport via ABC system, EC 3.6.3.21
   ATP [cytosol] + H2O [cytosol] + Ornithine [extracellular space] → ADP [cytosol] + H+ [cytosol] + Ornithine [cytosol] + Phosphate [cytosol]
   Genes: k141_20_568
Subsystem: ORN transport

1. Pyruvate carboxylase, EC 6.4.1.1
   ATP + Bicarbonate + Pyruvate → ADP + H+ + Oxaloacetate + Phosphate  (cytosol)
   Genes: k141_20_821
2. Pyruvate dehydrogenase (dihydrolipoamide dehydrogenase) reversible, EC 1.8.1.4
   Dihydrolipoamide + NAD+ → H+ + Lipoamide + NADH  (cytosol)
   Genes: k141_14_25 or k141_20_61
Subsystem: TCA cycle

1. Pyridoxamine-pyruvic transaminase
   Pyridoxamine + Pyruvate ⇌ L-Alanine + Pyridoxal  (cytosol)
2. Pyridoxine:NADP+ 4-oxidoreductase, EC 1.1.1.65
   H+ + NADPH + Pyridoxal → NADP+ + Pyridoxine  (cytosol)
   Genes: k141_20_851
Subsystem: Vitamin B6 metabolism

1. Phenethylamine oxidase, EC 1.4.3.21, 1.4.3.22, 1.4.3.4, 1.4.3.6
   H2O + O2 + Phenethylamine → Hydrogen peroxide + Ammonium + Phenylacetaldehyde  (cytosol)
Subsystem: Phenylalanine metabolism

1. PhenylethylalcoholPQQ oxidoreductase
   Phenylethyl alcohol + Pyrroloquinoline-quinone + H+ → Phenylacetaldehyde + Reduced pyrroloquinoline-quinone  (periplasm)
Subsystem: Aromatic Compounds Degradation, Phenylacetyl CoA Catabolom

1. Phosphoenolpyruvate carboxylase
   Bicarbonate + Phosphoenolpyruvate → Oxaloacetate + Phosphate  (cytosol)
   Genes: k141_20_1068
Subsystem: Pyruvate metabolism/TCA Reactions

1. Phosphoketolase (fructose-6-phosphate utilizing)
   D-Fructose 6-phosphate + Phosphate → Acetyl phosphate + D-Erythrose 4-phosphate + H2O  (cytosol)
   Genes: k141_20_340
Subsystem: Calvin cycle/Pentose phosphate pathway

1. Propionyl-CoA carboxylase, EC 6.4.1.3
   ATP + Bicarbonate + Propanoyl-CoA → ADP + H+ + (S)-Methylmalonyl-CoA + Phosphate  (cytosol)
   Genes: k141_20_820 or (k141_20_820 and k141_20_821)
Subsystem: Propanoate metabolism

1. Polyphosphate utilization  GDP dependent
   47 GDP + Polyphosphate 50 → 47 GTP + Inorganic triphosphate  (cytosol)
   Genes: k141_20_957
2. Polyphosphate kinase  PolyP synthesis
   47 ATP + Inorganic triphosphate ⇌ 47 ADP + Polyphosphate 50  (cytosol)
   Genes: k141_20_957
Subsystem: Inorganic polyphosphates metabolism

1. 4'-Phosphopantothenate:L-cysteine ligase, EC 6.3.2.5
   D-4'-Phosphopantothenate + ATP + L-Cysteine → N-((R)-4-Phosphopantothenoyl)-L-cysteine + AMP + H+ + Diphosphate  (cytosol)
   Genes: k141_20_590
Subsystem: CoA Biosynthesis

1. Pseudouridylate synthase
   Alpha-D-Ribose 5-phosphate + Uracil → H2O + Pseudouridine 5 phosphate  (cytosol)
   Genes: k141_20_600 or k141_22_117
Subsystem: Translation

1. Raffinose hydrolyzing enzyme, EC 3.2.1.26
   H2O + Raffinose → D-Fructose + Melibiose  (cytosol)
   Genes: k141_22_143
Subsystem: Raffinose Metabolism

1. Raffinose hydrolase, EC 3.2.1.26
   H2O + Raffinose → D-Fructose + Melibiose  (periplasm)
   Genes: k141_22_143
Subsystem: Alternate Carbon source

1. Ribokinase reversible
   ATP + D-Ribose → ADP + Alpha-D-Ribose 5-phosphate + H+  (cytosol)
   Genes: k141_8_1
Subsystem: Carbohydrate Metabolism

1. Succinyl-coA reductase (NADPH), EC 1.2.1.76
   H+ + NADPH + Succinyl-CoA ⇌ CoA + NADP+ + Succinic semialdehyde  (cytosol)
   Genes: k141_20_757
Subsystem: Oxidoreduction of electron transfer metabolites

1. Sulfite reductase  NADPH2, EC 1.8.1.2
   3 H2O + Hydrogen sulfide + 3 NADP+ ⇌ 5 H+ + 3 NADPH + Sulfite  (cytosol)
Subsystem: Phosphate and sulfur

1. THZSN
   L-Cysteine + 1-deoxy-D-xylulose + L-Tyrosine → 4-Hydroxy-benzyl alcohol + 4-Methyl-5-(2-hydroxyethyl)-thiazole + CO2 + H2O + 2 H+ + Ammonium + Pyruvate  (cytosol)
   Genes: k141_20_1004
Subsystem: Thiamin Biosynthesis

1. Tryptophan transaminase, EC 2.6.1.27
   2-Oxoglutarate + L-Tryptophan ⇌ L-Glutamate + Indolepyruvate  (cytosol)
   Genes: k141_11_56 or k141_20_563 or k141_20_830 or k141_20_877
Subsystem: Tryptophan metabolism

1. UDP-N-acetylglucosamine 4-epimerase, EC 5.1.3.2, 5.1.3.7
   UDP-N-acetyl-D-glucosamine ⇌ UDP-N-acetyl-D-galactosamine  (cytosol)
   Genes: k141_20_678
Subsystem: Aminosugar metabolism

1. UDP-N-acetylglucosamine-N-acetylmuramyl-(pentapeptide)pyrophosphoryl-undecaprenol N-acetylglucosamine transferase, EC 2.4.1.227
   Undecaprenyl-diphospho-N-acetylmuramoyl-L-alanyl-gamma-D-glutamyl-L-lysyl-D-alanyl-D-alanine + UDP-N-acetyl-D-glucosamine → H+ + Undecaprenyl-diphospho-N-acetylmuramoyl-(N-acetylglucosamine)-L-alanyl-gamma-D-glutamyl-L-lysyl-D-alanyl-D-alanine + UDP  (cytosol)
   Genes: k141_22_80
Subsystem: Peptidoglycan Metabolism